Metabolic pathways - Salmonella enterica subsp. enterica serovar Typhimurium 138736 (part 7 of 10)
KEGG pathway seni01100
Organism: Salmonella enterica subsp. enterica serovar Typhimurium 138736 (Prokaryotes > Bacteria > Enterobacteria > Salmonella)
Derived from the reference map by orthology, which does not show that the pathway is active here.

## Further reactions
* Prephenate <=> L-Arogenate. Oxaloacetate + L-Arogenate <=> L-Aspartate + Prephenate (R01731, EC 2.6.1.57). Catalysed by aromatic-amino-acid transaminase: CY43_22180.
* Pectin <=> Pectate. Pectin + n H2O <=> n Methanol + Pectate (R02362, EC 3.1.1.11). Catalysed by pectinesterase: CY43_04230.
* L-Ornithine <=> D-Ornithine (R00672, EC 5.1.1.10, 5.1.1.12). Catalysed by ornithine racemase: CY43_12620; amino-acid racemase: CY43_15720.
* L-Arogenate <=> L-Phenylalanine. L-Arogenate <=> L-Phenylalanine + H2O + CO2 (R00691, EC 4.2.1.51). Catalysed by chorismate mutase / prephenate dehydratase: pheA.
* N-Acetyl-D-glucosamine <=> N-Acetyl-D-glucosamine 6-phosphate. ATP + N-Acetyl-D-glucosamine <=> ADP + N-Acetyl-D-glucosamine 6-phosphate (R01201, EC 2.7.1.59). Catalysed by N-acetylglucosamine kinase: CY43_06220.
* L-Ornithine <=> Putrescine. L-Ornithine <=> Putrescine + CO2 (R00670, EC 4.1.1.17). Catalysed by ornithine decarboxylase: CY43_03795.
* UDP-alpha-D-galactose <=> UDP-alpha-D-galactofuranose (R00505, EC 5.4.99.9). Catalysed by UDP-galactopyranose mutase: CY43_03890.
* Hexadecanoic acid <=> Palmitoyl-CoA. ATP + Hexadecanoic acid + CoA <=> AMP + Palmitoyl-CoA + Diphosphate (R01280, EC 6.2.1.3). Catalysed by long-chain-fatty-acid---CoA ligase: CY43_09285.
* Ubiquinone + NADH + H+ => Ubiquinol + NAD+. Ubiquinone + NADH + H+ + 4 H+ <=> Ubiquinol + NAD+ + 4 H+ (R11945, EC 7.1.1.2). Catalysed by NADH-quinone oxidoreductase subunit A: CY43_12470; NADH-quinone oxidoreductase subunit B: CY43_12465; NADH-quinone oxidoreductase subunit E: CY43_12455; NADH-quinone oxidoreductase subunit F: CY43_12450; NADH-quinone oxidoreductase subunit G: CY43_12445; NADH-quinone oxidoreductase subunit H: CY43_12440; NADH-quinone oxidoreductase subunit I: CY43_12435; NADH-quinone oxidoreductase subunit J: CY43_12430; NADH-quinone oxidoreductase subunit K: CY43_12425; NADH-quinone oxidoreductase subunit L: CY43_12420; NADH-quinone oxidoreductase subunit M: CY43_12415; NADH-quinone oxidoreductase subunit N: CY43_12410; NADH-quinone oxidoreductase subunit C/D: CY43_12460.
* D-Ribose 5-phosphate <=> 5-Phospho-alpha-D-ribose 1-diphosphate. ATP + D-Ribose 5-phosphate <=> AMP + 5-Phospho-alpha-D-ribose 1-diphosphate (R01049, EC 2.7.6.1). Catalysed by ribose-phosphate pyrophosphokinase: CY43_09095.
* 2-Oxoadipate <=> Glutaryl-CoA. 2-Oxoadipate + CoA + NAD+ <=> Glutaryl-CoA + CO2 + NADH + H+ (R01933, EC 1.2.1.-). Catalysed by dihydrolipoyl dehydrogenase: CY43_00770; 2-oxoglutarate dehydrogenase E2 component (dihydrolipoamide succinyltransferase): CY43_03970.
* Malonyl-[acyl-carrier protein] + Hexadecanoyl-[acp] <=> 3-Oxostearoyl-[acp]. Hexadecanoyl-[acp] + Malonyl-[acyl-carrier protein] <=> 3-Oxostearoyl-[acp] + Acyl-carrier protein + CO2 (R07762, EC 2.3.1.179, 2.3.1.41). Catalysed by 3-oxoacyl-[acyl-carrier-protein] synthase I: CY43_12725; 3-oxoacyl-[acyl-carrier-protein] synthase II: CY43_06100.
* 3-Oxostearoyl-[acp] <=> (3R)-3-Hydroxyoctadecanoyl-[acyl-carrier protein]. 3-Oxostearoyl-[acp] + NADPH + H+ <=> (3R)-3-Hydroxyoctadecanoyl-[acyl-carrier protein] + NADP+ (R07763, EC 1.1.1.100). Catalysed by 3-oxoacyl-[acyl-carrier protein] reductase: fabG.
* (3R)-3-Hydroxyoctadecanoyl-[acyl-carrier protein] <=> (2E)-Octadecenoyl-[acp]. (3R)-3-Hydroxyoctadecanoyl-[acyl-carrier protein] <=> (2E)-Octadecenoyl-[acp] + H2O (R07764, EC 2.3.1.-, 4.2.1.-). Catalysed by 3-hydroxyacyl-[acyl-carrier-protein] dehydratase: CY43_01140.
* (2E)-Octadecenoyl-[acp] <=> Octadecanoyl-[acyl-carrier protein]. (2E)-Octadecenoyl-[acp] + NADH + H+ <=> Octadecanoyl-[acyl-carrier protein] + NAD+ (R07765, EC 1.3.1.9). Catalysed by enoyl-[acyl-carrier protein] reductase I: CY43_08680.
* Octanoic acid <=> [Lipoyl-carrier protein E2]-N6-octanoyl-L-lysine. ATP + Octanoic acid + Lipoyl-carrier protein E2 <=> [Lipoyl-carrier protein E2]-N6-octanoyl-L-lysine + AMP + Diphosphate (R12429, EC 6.3.1.20). Catalysed by lipoate---protein ligase: lplA (CY43_23810).
* Retinol <=> Retinal. Retinol + NAD+ <=> Retinal + NADH + H+ (R02124, EC 1.1.1.1). Catalysed by S-(hydroxymethyl)glutathione dehydrogenase / alcohol dehydrogenase: CY43_08305; alcohol dehydrogenase, propanol-preferring: adhP (CY43_08000).
* CoA <=> Acyl-carrier protein. CoA + Apo-[acyl-carrier protein] <=> Adenosine 3',5'-bisphosphate + Acyl-carrier protein (R01625, EC 2.7.8.7, 2.7.8.-). Catalysed by holo-[acyl-carrier protein] synthase: acpS (CY43_13740); enterobactin synthetase component D / holo-[acyl-carrier protein] synthase: CY43_03205; 4'-phosphopantetheinyl transferase: CY43_18600.
* Acyl-carrier protein <=> Pantetheine 4'-phosphate. Acyl-carrier protein + H2O <=> Pantetheine 4'-phosphate + Apo-[acyl-carrier protein] (R01623, EC 3.1.4.14). Catalysed by acyl carrier protein phosphodiesterase: CY43_02350.
* Pantetheine 4'-phosphate <=> Dephospho-CoA. Dephospho-CoA + H2O <=> Pantetheine 4'-phosphate + AMP (R03036, EC 3.6.1.9). Catalysed by nucleoside triphosphate diphosphatase: mazG (CY43_15410).
* Acetoacetyl-CoA <=> Acetoacetate. Acetoacetyl-CoA + Acetate <=> Acetoacetate + Acetyl-CoA (R01359, EC 2.8.3.8). Catalysed by acetate CoA-transferase: CY43_06910.
* (S)-3-Hydroxybutanoyl-CoA <=> (R)-3-Hydroxybutanoyl-CoA (R03276, EC 5.1.2.3). Catalysed by 3-hydroxyacyl-CoA dehydrogenase / enoyl-CoA hydratase / 3-hydroxybutyryl-CoA epimerase: fadJ; 3-hydroxyacyl-CoA dehydrogenase / enoyl-CoA hydratase / 3-hydroxybutyryl-CoA epimerase / enoyl-CoA isomerase: fadB.
* 3-Oxopropanoate <=> beta-Alanine. beta-Alanine + 2-Oxoglutarate <=> 3-Oxopropanoate + L-Glutamate (R00908, EC 2.6.1.19). Catalysed by 4-aminobutyrate aminotransferase / (S)-3-amino-2-methylpropionate transaminase / 5-aminovalerate transaminase: CY43_14595.
* Propanoyl-CoA <=> Propanoyl phosphate. Propanoyl-CoA + Orthophosphate <=> Propanoyl phosphate + CoA (R00921, EC 2.3.1.222, 2.3.1.8). Catalysed by phosphate acetyltransferase: CY43_12515; phosphate propanoyltransferase: CY43_11050.
* Propanoyl-CoA <=> 2-Methylacetoacetyl-CoA. Propanoyl-CoA + Acetyl-CoA <=> CoA + 2-Methylacetoacetyl-CoA (R00927, EC 2.3.1.16). Catalysed by acetyl-CoA acyltransferase: fadI, fadA.
* 2,5-Dichloro-4-oxohex-2-enedioate <=> 2,5-Dichloro-carboxymethylenebut-2-en-4-olide. 2,5-Dichloro-carboxymethylenebut-2-en-4-olide + H2O <=> 2,5-Dichloro-4-oxohex-2-enedioate (R06835, EC 3.1.1.45). Catalysed by carboxymethylenebutenolidase: CY43_20760.
* Fumarate <=> L-Aspartate. L-Aspartate <=> Fumarate + Ammonia (R00490, EC 4.3.1.1). Catalysed by aspartate ammonia-lyase: aspA (CY43_22565).
* L-Glutamate <=> L-Glutamine. L-Glutamine + H2O <=> L-Glutamate + Ammonia (R00256, EC 3.5.1.2, 6.3.5.5). Catalysed by glutaminase: CY43_07770; carbamoyl-phosphate synthase large subunit: carB; carbamoyl-phosphate synthase small subunit: CY43_00325.
* 2-Oxoglutaramate <=> 2-Oxoglutarate. 2-Oxoglutaramate + H2O <=> 2-Oxoglutarate + Ammonia (R00269, EC 3.5.1.3). Catalysed by omega-amidase: CY43_01555.
* L-Glutamate <=> D-Glutamate (R00260, EC 5.1.1.3). Catalysed by glutamate racemase: CY43_21585.
* 2-Oxoglutarate <=> L-Glutamate. 2 L-Glutamate + NADP+ <=> L-Glutamine + 2-Oxoglutarate + NADPH + H+ (R00114, EC 1.4.1.13). Catalysed by glutamate synthase (NADPH) large chain: gltB; glutamate synthase (NADPH) small chain: CY43_17350.
* L-Glutamate <=> (S)-1-Pyrroline-5-carboxylate. (S)-1-Pyrroline-5-carboxylate + NAD+ + 2 H2O <=> L-Glutamate + NADH + H+ (R00707, EC 1.2.1.88). Catalysed by RHH-type transcriptional regulator, proline utilization regulon repressor / proline dehydrogenase / delta 1-pyrroline-5-carboxylate dehydrogenase: putA.
* 2-Oxoglutarate <=> L-Glutamate. L-Glutamate + NAD+ + H2O <=> 2-Oxoglutarate + Ammonia + NADH + H+ (R00243, EC 1.4.1.3). Catalysed by glutamate dehydrogenase (NAD(P)+): CY43_09170.
* 2-Hydroxy-3-oxopropanoate <=> 2-Dehydro-3-deoxy-D-glucarate. 2-Hydroxy-3-oxopropanoate + Pyruvate <=> 2-Dehydro-3-deoxy-D-glucarate (R03277, EC 4.1.2.20). Catalysed by 2-dehydro-3-deoxyglucarate aldolase: CY43_16925.
* Glyoxylate <=> Glycolate. Glycolate + NADP+ <=> Glyoxylate + NADPH + H+ (R00465, EC 1.1.1.79). Catalysed by glyoxylate/hydroxypyruvate/2-ketogluconate reductase: CY43_18930; glyoxylate/hydroxypyruvate reductase: ghrA.
* (4R)-4-Hydroxy-2-oxoglutarate <=> L-erythro-4-Hydroxyglutamate. L-erythro-4-Hydroxyglutamate + 2-Oxoglutarate <=> (4R)-4-Hydroxy-2-oxoglutarate + L-Glutamate (R05052, EC 2.6.1.1). Catalysed by aspartate aminotransferase: CY43_05100.
* L-erythro-4-Hydroxyglutamate <=> L-1-Pyrroline-3-hydroxy-5-carboxylate. L-1-Pyrroline-3-hydroxy-5-carboxylate + NAD+ + 2 H2O <=> L-erythro-4-Hydroxyglutamate + NADH + H+ (R04444, EC 1.2.1.88). Catalysed by RHH-type transcriptional regulator, proline utilization regulon repressor / proline dehydrogenase / delta 1-pyrroline-5-carboxylate dehydrogenase: putA.
* L-erythro-4-Hydroxyglutamate <=> L-1-Pyrroline-3-hydroxy-5-carboxylate. L-1-Pyrroline-3-hydroxy-5-carboxylate + NADP+ + 2 H2O <=> L-erythro-4-Hydroxyglutamate + NADPH + H+ (R04445, EC 1.2.1.88). Catalysed by RHH-type transcriptional regulator, proline utilization regulon repressor / proline dehydrogenase / delta 1-pyrroline-5-carboxylate dehydrogenase: putA.
* L-erythro-4-Hydroxyglutamate <=> L-4-Hydroxyglutamate semialdehyde. L-erythro-4-Hydroxyglutamate + NADH + H+ <=> L-4-Hydroxyglutamate semialdehyde + NAD+ + H2O (R05051, EC 1.2.1.88). Catalysed by RHH-type transcriptional regulator, proline utilization regulon repressor / proline dehydrogenase / delta 1-pyrroline-5-carboxylate dehydrogenase: putA.
* Pyridoxine <=> Pyridoxine phosphate. ATP + Pyridoxine <=> ADP + Pyridoxine phosphate (R01909, EC 2.7.1.35). Catalysed by pyridoxine kinase: CY43_07380, pdxK (CY43_13030).
* Pyridoxine <=> Pyridoxine phosphate. Pyridoxine + Orthophosphate <=> Pyridoxine phosphate + H2O (R01911, EC 3.1.3.74). Catalysed by sugar-phosphatase / pyridoxal phosphatase: CY43_20730.
* Glycine <=> L-2-Amino-3-oxobutanoic acid. Acetyl-CoA + Glycine <=> CoA + L-2-Amino-3-oxobutanoic acid (R00371, EC 2.3.1.29). Catalysed by glycine C-acetyltransferase: CY43_19245.
* Glycine <=> L-Threonine. L-Threonine <=> Glycine + Acetaldehyde (R00751, EC 4.1.2.48). Catalysed by threonine aldolase: CY43_04790.
* L-Threonine <=> L-2-Amino-3-oxobutanoic acid. L-Threonine + NAD+ <=> L-2-Amino-3-oxobutanoic acid + NADH + H+ (R01465, EC 1.1.1.103). Catalysed by threonine 3-dehydrogenase: tdh (CY43_19240).
* Ammonia <=> Hydroxylamine. Ammonia + NAD+ + H2O <=> Hydroxylamine + NADH + H+ (R00143, EC 1.7.99.1). Catalysed by hydroxylamine reductase: CY43_04805.
* Ammonia <=> Carbamoyl phosphate. ATP + Ammonia + HCO3- <=> ADP + Carbamoyl phosphate + H2O (R00150, EC 2.7.2.2). Catalysed by carbamate kinase: CY43_02945, CY43_23260.
* Carbamoyl phosphate + Oxamate <=> Oxalureate. Carbamoyl phosphate + Oxamate <=> Orthophosphate + Oxalureate (R02937, EC 2.1.3.5). Catalysed by oxamate carbamoyltransferase subunit AllG: CY43_02935; oxamate carbamoyltransferase subunit AllH: CY43_02940.
* L-Aspartate <=> D-Aspartate (R00491, EC 5.1.1.13). Catalysed by aspartate racemase: CY43_23485.
* Pyruvate <=> (S)-Lactate. (S)-Lactate + 2 Ferricytochrome c <=> Pyruvate + 2 Ferrocytochrome c + 2 H+ (R00196, EC 1.1.2.3). Catalysed by L-lactate dehydrogenase (cytochrome): lldD (CY43_19170).
* Acetate <=> Acetyl adenylate. ATP + Acetate <=> Diphosphate + Acetyl adenylate (R00316, EC 6.2.1.1). Catalysed by acetyl-CoA synthetase: CY43_22315.
* Acetyl adenylate <=> Acetyl-CoA. Acetyl adenylate + CoA <=> AMP + Acetyl-CoA (R00236, EC 6.2.1.1). Catalysed by acetyl-CoA synthetase: CY43_22315.
* Acetaldehyde <=> Acetate. Acetaldehyde + NADP+ + H2O <=> Acetate + NADPH + H+ (R00711, EC 1.2.1.-). Catalysed by aldehyde dehydrogenase: CY43_19100.
* Acetaldehyde <=> Phosphonoacetaldehyde. Phosphonoacetaldehyde + H2O <=> Acetaldehyde + Orthophosphate (R00747, EC 3.11.1.1). Catalysed by phosphonoacetaldehyde hydrolase: CY43_02500.
* Acetyl phosphate <=> Acetate. Acetyl phosphate + H2O <=> Acetate + Orthophosphate (R00317, EC 3.6.1.7). Catalysed by acylphosphatase: CY43_05540.
* Pyruvate <=> Acetyl-CoA. Acetyl-CoA + Formate <=> CoA + Pyruvate (R00212, EC 2.3.1.54). Catalysed by formate C-acetyltransferase: CY43_04975, CY43_16890.
* Pyruvate <=> (R)-Lactate. (R)-Lactate + NAD+ <=> Pyruvate + NADH + H+ (R00704, EC 1.1.1.28). Catalysed by D-lactate dehydrogenase (quinone): CY43_11660; D-lactate dehydrogenase: CY43_08410.
* Pyruvate <=> L-Cysteine. L-Cysteine + H2O <=> Hydrogen sulfide + Pyruvate + Ammonia (R00782, EC 4.4.1.13, 4.4.1.28). Catalysed by cysteine-S-conjugate beta-lyase: CY43_16475; cysteine-S-conjugate beta-lyase: CY43_07950; L-cysteine desulfidase: CY43_02630.
* L-Cystine <=> Thiocysteine. L-Cystine + H2O <=> Pyruvate + Ammonia + Thiocysteine (R02408, EC 4.4.1.13). Catalysed by cysteine-S-conjugate beta-lyase: CY43_16475; cysteine-S-conjugate beta-lyase: CY43_07950.
* L-Cysteate <=> 3-Sulfopyruvate. L-Cysteate + 2-Oxoglutarate <=> 3-Sulfopyruvate + L-Glutamate (R02433, EC 2.6.1.1). Catalysed by aspartate aminotransferase: CY43_05100.
* D-Alanine <=> D-Alanyl-D-alanine. ATP + 2 D-Alanine <=> ADP + Orthophosphate + D-Alanyl-D-alanine (R01150, EC 6.3.2.4). Catalysed by D-alanine-D-alanine ligase: ddl (CY43_00645), CY43_02225.
* Pyruvate <=> Mercaptopyruvate. Mercaptopyruvate + Thioredoxin <=> Hydrogen sulfide + Pyruvate + Thioredoxin disulfide (R03105, EC 2.8.1.2). Catalysed by thiosulfate/3-mercaptopyruvate sulfurtransferase: sseA (CY43_13520).
* L-Cysteine <=> D-Cysteine (R00903, EC 5.1.1.10). Catalysed by amino-acid racemase: CY43_15720.
* D-Cysteine <=> Pyruvate. D-Cysteine + H2O <=> Hydrogen sulfide + Ammonia + Pyruvate (R01874, EC 4.4.1.15). Catalysed by D-cysteine desulfhydrase: CY43_10290.
* Pyruvate <=> Acetate. Pyruvate + Ubiquinone + H2O <=> Acetate + Ubiquinol + CO2 (R03145, EC 1.2.5.1). Catalysed by pyruvate dehydrogenase (quinone): CY43_04795.
* 3-Sulfinylpyruvate <=> 3-Sulfino-L-alanine. 3-Sulfino-L-alanine + 2-Oxoglutarate <=> 3-Sulfinylpyruvate + L-Glutamate (R02619, EC 2.6.1.1). Catalysed by aspartate aminotransferase: CY43_05100.
* L-Cysteine + [Enzyme]-cysteine <=> [Enzyme]-S-sulfanylcysteine. [Enzyme]-cysteine + L-Cysteine <=> [Enzyme]-S-sulfanylcysteine + L-Alanine (R07460, EC 2.8.1.7). Catalysed by cysteine desulfurase: CY43_13575.
* Pyruvate <=> (R)-Lactate. (R)-Lactate + Quinone <=> Pyruvate + Hydroquinone (R11591, EC 1.1.5.12). Catalysed by D-lactate dehydrogenase (quinone): CY43_11660.
* Mercaptopyruvate <=> L-Cysteine. L-Cysteine + 2-Oxoglutarate <=> Mercaptopyruvate + Glutamate (R00896, EC 2.6.1.1). Catalysed by aspartate aminotransferase: CY43_05100.
* Methylglyoxal <=> Hydroxyacetone. Methylglyoxal + NADPH + H+ <=> Hydroxyacetone + NADP+ (R02528, EC 1.1.1.-). Catalysed by NADP-dependent alcohol dehydrogenase: CY43_16490.
* Phosphoenolpyruvate <=> Pyruvate. Nucleoside triphosphate + Pyruvate <=> NDP + Phosphoenolpyruvate (R02320, EC 2.7.1.40). Catalysed by pyruvate kinase: CY43_07010, CY43_09965.
* Oxaloacetate <=> L-Aspartate. L-Aspartate + H2O + Oxygen <=> Oxaloacetate + Ammonia + Hydrogen peroxide (R00357, EC 1.4.3.16). Catalysed by L-aspartate oxidase: CY43_14070.
* Oxaloacetate <=> Pyruvate. Oxaloacetate + 2 Sodium cation <=> Pyruvate + CO2 + 2 Sodium cation (R12212, EC 7.2.4.2). Catalysed by oxaloacetate decarboxylase (Na+ extruding) subunit alpha: CY43_04135, CY43_17455; oxaloacetate decarboxylase (Na+ extruding) subunit gamma: CY43_00275, CY43_04130, CY43_17460; carboxybiotin decarboxylase: CY43_00265, CY43_04140, CY43_17450.
* L-Threonine <=> L-Threonine O-3-phosphate. L-Threonine + ATP <=> L-Threonine O-3-phosphate + ADP (R06531, EC 2.7.1.177). Catalysed by L-threonine kinase: CY43_11105.
* L-Threonine O-3-phosphate <=> D-1-Aminopropan-2-ol O-phosphate. L-Threonine O-3-phosphate <=> D-1-Aminopropan-2-ol O-phosphate + CO2 (R06530, EC 4.1.1.81). Catalysed by threonine-phosphate decarboxylase: CY43_03510.
* 2-Oxoglutarate <=> Succinyl-CoA. 2-Oxoglutarate + CoA + NAD+ <=> Succinyl-CoA + CO2 + NADH + H+ (R08549, EC 1.2.1.105). Catalysed by 2-oxoglutarate dehydrogenase E1 component: CY43_03965; dihydrolipoyl dehydrogenase: CY43_00770; 2-oxoglutarate dehydrogenase E2 component (dihydrolipoamide succinyltransferase): CY43_03970.
* D-Glutamate <=> D-Glutamine. D-Glutamine + H2O <=> D-Glutamate + Ammonia (R01579, EC 3.5.1.2). Catalysed by glutaminase: CY43_07770.
* L-Glutamine <=> D-Glutamine (R00579, EC 5.1.1.10). Catalysed by amino-acid racemase: CY43_15720.
* (3S)-Citramalyl-CoA <=> Itaconyl-CoA. (3S)-Citramalyl-CoA <=> Itaconyl-CoA + H2O (R02491, EC 4.2.1.56). Catalysed by itaconyl-CoA hydratase: CY43_16260.
* Succinate semialdehyde <=> 2,4-Dihydroxyhept-2-enedioate. Succinate semialdehyde + Pyruvate <=> 2,4-Dihydroxyhept-2-enedioate (R01647, EC 4.1.2.52). Catalysed by 4-hydroxy-2-oxoheptanedioate aldolase: CY43_05650.
* 4-Hydroxybutanoic acid <=> Succinate semialdehyde. 4-Hydroxybutanoic acid + NAD+ <=> Succinate semialdehyde + NADH + H+ (R01644, EC 1.1.1.61). Catalysed by 4-hydroxybutyrate dehydrogenase / sulfolactaldehyde 3-reductase: CY43_21025.
* 2-Methylpropanoyl-CoA <=> 2-Methylprop-2-enoyl-CoA. 2-Methylpropanoyl-CoA + Acceptor <=> 2-Methylprop-2-enoyl-CoA + Reduced acceptor (R02661, EC 1.3.8.7). Catalysed by acyl-CoA dehydrogenase: CY43_04595.
* 2-Methylprop-2-enoyl-CoA <=> (S)-3-Hydroxyisobutyryl-CoA. 2-Methylprop-2-enoyl-CoA + H2O <=> (S)-3-Hydroxyisobutyryl-CoA (R04224, EC 4.2.1.17). Catalysed by 3-hydroxyacyl-CoA dehydrogenase / enoyl-CoA hydratase / 3-hydroxybutyryl-CoA epimerase: fadJ; 3-hydroxyacyl-CoA dehydrogenase / enoyl-CoA hydratase / 3-hydroxybutyryl-CoA epimerase / enoyl-CoA isomerase: fadB.
* (S)-Methylmalonate semialdehyde <=> Propanoyl-CoA. (S)-Methylmalonate semialdehyde + CoA + NAD+ <=> Propanoyl-CoA + CO2 + NADH + H+ (R00935, EC 1.2.1.27). Catalysed by malonate-semialdehyde dehydrogenase (acetylating) / methylmalonate-semialdehyde dehydrogenase: CY43_23045.
* (S)-Methylmalonate semialdehyde <=> L-3-Aminoisobutanoate. L-3-Aminoisobutanoate + 2-Oxoglutarate <=> (S)-Methylmalonate semialdehyde + L-Glutamate (R04188, EC 2.6.1.22). Catalysed by 4-aminobutyrate aminotransferase / (S)-3-amino-2-methylpropionate transaminase / 5-aminovalerate transaminase: CY43_14595.
* (9Z,12Z,15Z)-Octadecatrienoic acid <=> Phosphatidylcholine. Phosphatidylcholine + H2O <=> 1-Acyl-sn-glycero-3-phosphocholine + (9Z,12Z,15Z)-Octadecatrienoic acid (R07859, EC 3.1.1.4). Catalysed by phospholipase A1/A2: CY43_20705.
* (9Z,12Z,15Z)-Octadecatrienoic acid <=> Phosphatidylcholine. Phosphatidylcholine + H2O <=> 2-Acyl-sn-glycero-3-phosphocholine + (9Z,12Z,15Z)-Octadecatrienoic acid (R07860, EC 3.1.1.32). Catalysed by phospholipase A1/A2: CY43_20705.
* D-Phenylalanine <=> Phenylpyruvate. D-Phenylalanine + H2O + Quinone <=> Phenylpyruvate + Ammonia + Hydroquinone (R01374, EC 1.4.5.1). Catalysed by D-amino-acid dehydrogenase: CY43_09210.
* Phenylacetic acid <=> Phenylacetaldehyde. Phenylacetaldehyde + NAD+ + H2O <=> Phenylacetic acid + NADH + H+ (R02536, EC 1.2.1.39). Catalysed by phenylacetaldehyde dehydrogenase: CY43_16310.
* 2,5-Dihydroxybenzoate <=> Maleylpyruvate. 2,5-Dihydroxybenzoate + Oxygen <=> Maleylpyruvate (R02656, EC 1.13.11.4). Catalysed by gentisate 1,2-dioxygenase: CY43_11715.
* 3-Fumarylpyruvate <=> Fumarate + Pyruvate. 3-Fumarylpyruvate + H2O <=> Fumarate + Pyruvate (R01085, EC 3.7.1.20). Catalysed by fumarylpyruvate hydrolase: CY43_11710.
* L-Phenylalanine <=> N-Acetyl-L-phenylalanine. Acetyl-CoA + L-Phenylalanine <=> CoA + N-Acetyl-L-phenylalanine (R00693, EC 2.3.1.53). Catalysed by L-phenylalanine/L-methionine N-acetyltransferase: CY43_18415.
* L-Phenylalanine <=> 2-Phenylacetamide. L-Phenylalanine + Oxygen <=> 2-Phenylacetamide + CO2 (R00698, EC 1.11.1.21). Catalysed by catalase-peroxidase: CY43_21470.
* 4-Hydroxyphenylacetaldehyde <=> 4-Hydroxyphenylacetate. 4-Hydroxyphenylacetaldehyde + NAD+ + H2O <=> 4-Hydroxyphenylacetate + NADH + H+ (R02695, EC 1.2.1.39). Catalysed by phenylacetaldehyde dehydrogenase: CY43_16310.
* 4-Hydroxyphenylacetate <=> 3,4-Dihydroxyphenylacetate. 4-Hydroxyphenylacetate + Oxygen + NADH + H+ <=> 3,4-Dihydroxyphenylacetate + NAD+ + H2O (R02698, EC 1.14.14.9). Catalysed by 4-hydroxyphenylacetate 3-monooxygenase: CY43_05615; flavin reductase (NADH): hpaC.
* Mandelonitrile <=> Prunasin. Prunasin + H2O <=> Mandelonitrile + D-Glucose (R02558, EC 3.2.1.21). Catalysed by beta-glucosidase: CY43_11655.
* Prunasin <=> Amygdalin. Prunasin + D-Glucose <=> Amygdalin + H2O (R02985, EC 3.2.1.21). Catalysed by beta-glucosidase: CY43_11655.
* Quercetin <=> Isoquercitrin. Isoquercitrin + H2O <=> Quercetin + beta-D-Glucose (R13065, EC 3.2.1.21). Catalysed by beta-glucosidase: CY43_11655.
* 4-Coumaryl alcohol <=> p-Hydroxyphenyl lignin (R04007, EC 1.11.1.21). Catalysed by catalase-peroxidase: CY43_21470.
* Coniferyl alcohol <=> Guaiacyl lignin (R02596, EC 1.11.1.21). Catalysed by catalase-peroxidase: CY43_21470.
* Sinapyl alcohol <=> Syringyl lignin (R03919, EC 1.11.1.21). Catalysed by catalase-peroxidase: CY43_21470.
* Itaconate <=> Itaconyl-CoA. ATP + Itaconate + CoA <=> ADP + Orthophosphate + Itaconyl-CoA (R02404, EC 6.2.1.5). Catalysed by succinyl-CoA synthetase alpha subunit: CY43_03980; succinyl-CoA synthetase beta subunit: sucC.
* Itaconate <=> Itaconyl-CoA. Succinyl-CoA + Itaconate <=> Succinate + Itaconyl-CoA (R02407, EC 2.8.3.-). Catalysed by itaconate CoA-transferase: CY43_16255.
* Glycerone phosphate <=> Methylglyoxal. Glycerone phosphate <=> Methylglyoxal + Orthophosphate (R01016, EC 4.2.3.3). Catalysed by methylglyoxal synthase: mgsA (CY43_05505).
* 2-Deoxy-5-keto-D-gluconic acid 6-phosphate <=> 2-Deoxy-5-keto-D-gluconic acid. 2-Deoxy-5-keto-D-gluconic acid + ATP <=> 2-Deoxy-5-keto-D-gluconic acid 6-phosphate + ADP (R05661, EC 2.7.1.92). Catalysed by 5-dehydro-2-deoxygluconokinase: CY43_23080.
* D-Ribulose 5-phosphate <=> D-Ribulose. ATP + D-Ribulose <=> ADP + D-Ribulose 5-phosphate (R01526, EC 2.7.1.16). Catalysed by L-ribulokinase: CY43_00505.
* GTP <=> GMP. GTP + H2O <=> GMP + Diphosphate (R00426, EC 3.6.1.9). Catalysed by nucleoside triphosphate diphosphatase: mazG.
* GTP <=> Guanosine 3'-diphosphate 5'-triphosphate. ATP + GTP <=> AMP + Guanosine 3'-diphosphate 5'-triphosphate (R00429, EC 2.7.6.5). Catalysed by GTP pyrophosphokinase: relA (CY43_15425); GTP diphosphokinase / guanosine-3',5'-bis(diphosphate) 3'-diphosphatase: CY43_19415.
* Guanosine 3'-diphosphate 5'-triphosphate <=> Guanosine 3',5'-bis(diphosphate). Guanosine 3'-diphosphate 5'-triphosphate + H2O <=> Guanosine 3',5'-bis(diphosphate) + Orthophosphate (R03409, EC 3.6.1.11, 3.6.1.40). Catalysed by exopolyphosphatase / guanosine-5'-triphosphate,3'-diphosphate pyrophosphatase: CY43_13370, CY43_20495.
* Guanosine 3',5'-bis(diphosphate) <=> GDP. Guanosine 3',5'-bis(diphosphate) + H2O <=> GDP + Diphosphate (R00336, EC 3.1.7.2). Catalysed by GTP diphosphokinase / guanosine-3',5'-bis(diphosphate) 3'-diphosphatase: CY43_19415.
* GDP <=> GTP. GTP + Pyruvate <=> GDP + Phosphoenolpyruvate (R00430, EC 2.7.1.40). Catalysed by pyruvate kinase: CY43_07010, CY43_09965.
* GTP <=> 3',5'-Cyclic GMP. GTP <=> 3',5'-Cyclic GMP + Diphosphate (R00434, EC 4.6.1.1). Catalysed by adenylate cyclase, class 1: cyaA (CY43_20620).
* GMP <=> Guanosine. ATP + Guanosine <=> ADP + GMP (R01228, EC 2.7.1.73). Catalysed by inosine kinase: CY43_02790.
* Guanine <=> GMP. GMP + Diphosphate <=> Guanine + 5-Phospho-alpha-D-ribose 1-diphosphate (R01229, EC 2.4.2.22, 2.4.2.8). Catalysed by hypoxanthine phosphoribosyltransferase: CY43_00855; xanthine phosphoribosyltransferase: CY43_01605.
* Xanthine <=> Xanthosine 5'-phosphate. Xanthosine 5'-phosphate + Diphosphate <=> Xanthine + 5-Phospho-alpha-D-ribose 1-diphosphate (R02142, EC 2.4.2.22, 2.4.2.8). Catalysed by hypoxanthine phosphoribosyltransferase: CY43_00855; xanthine phosphoribosyltransferase: CY43_01605.
* Xanthosine 5'-phosphate <=> Xanthosine. Xanthosine 5'-phosphate + H2O <=> Xanthosine + Orthophosphate (R02719, EC 3.1.3.5). Catalysed by 5'-nucleotidase: CY43_03695; 5'/3'-nucleotidase: surE.
* Xanthosine <=> Xanthine. Xanthosine + Orthophosphate <=> Xanthine + alpha-D-Ribose 1-phosphate (R02297, EC 2.4.2.1). Catalysed by purine-nucleoside phosphorylase: CY43_12960; purine-nucleoside phosphorylase: deoD; purine/pyrimidine-nucleoside phosphorylase: CY43_02280.
* dGTP <=> dGMP. dGTP + H2O <=> dGMP + Diphosphate (R01855, EC 3.6.1.-). Catalysed by XTP/dITP diphosphohydrolase: CY43_16175.
* dGTP <=> Deoxyguanosine. dGTP + H2O <=> Deoxyguanosine + Triphosphate (R01856, EC 3.1.5.1). Catalysed by dGTPase: CY43_01045.
* Deoxyguanosine <=> dGMP. dGMP + H2O <=> Deoxyguanosine + Orthophosphate (R01968, EC 3.1.3.5, 3.1.3.89). Catalysed by 5'-nucleotidase: CY43_03695; 5'/3'-nucleotidase: surE; 5'-nucleotidase: CY43_10765; 5'-deoxynucleotidase: CY43_12485.
* Deoxyguanosine <=> Guanine. Deoxyguanosine + Orthophosphate <=> Guanine + 2-Deoxy-D-ribose 1-phosphate (R01969, EC 2.4.2.1). Catalysed by purine-nucleoside phosphorylase: CY43_12960; purine-nucleoside phosphorylase: deoD.
* GTP <=> dGTP. GTP + Formate <=> dGTP + CO2 + H2O (R11633, EC 1.1.98.6). Catalysed by ribonucleoside-triphosphate reductase (formate): CY43_23190.
* Dihydrofolate <=> Folate. Dihydrofolate + NAD+ <=> Folate + NADH + H+ (R02235, EC 1.5.1.3). Catalysed by dihydrofolate reductase: folA.
* Folate <=> Tetrahydrofolate. Tetrahydrofolate + 2 NAD+ <=> Folate + 2 NADH + 2 H+ (R00937, EC 1.5.1.3). Catalysed by dihydrofolate reductase: folA.
* Tetrahydrofolate <=> 10-Formyltetrahydrofolate. 10-Formyltetrahydrofolate + H2O <=> Formate + Tetrahydrofolate (R00944, EC 3.5.1.10). Catalysed by formyltetrahydrofolate deformylase: CY43_08970.
* Folinic acid <=> 5,10-Methenyltetrahydrofolate. ATP + Folinic acid + H+ <=> ADP + Orthophosphate + 5,10-Methenyltetrahydrofolate (R02301, EC 6.3.3.2). Catalysed by 5-formyltetrahydrofolate cyclo-ligase: CY43_15960.
* Tetrahydrofolate <=> 10-Formyltetrahydrofolate. L-Methionyl-tRNA + 10-Formyltetrahydrofolate <=> Tetrahydrofolate + N-Formylmethionyl-tRNA (R03940, EC 2.1.2.9). Catalysed by methionyl-tRNA formyltransferase: fmt (CY43_17740).
* Tetrahydrofolate <=> 5,10-Methenyltetrahydrofolate. 5'-Phosphoribosylglycinamide + 5,10-Methenyltetrahydrofolate + H2O <=> 5'-Phosphoribosyl-N-formylglycinamide + Tetrahydrofolate (R04326, EC 2.1.2.2). Catalysed by phosphoribosylglycinamide formyltransferase 1: purN.
* Folate <=> Tetrahydrofolate. Tetrahydrofolate + 2 NADP+ <=> Folate + 2 NADPH + 2 H+ (R00940, EC 1.5.1.3). Catalysed by dihydrofolate reductase: folA.
* Dihydrofolate <=> Folate. Dihydrofolate + NADP+ <=> Folate + NADPH + H+ (R02236, EC 1.5.1.3). Catalysed by dihydrofolate reductase: folA.
* Hydrogen sulfide <=> Thiosulfate. Thiosulfate + Menaquinol <=> Sulfite + Hydrogen sulfide + Menaquinone (R10149, EC 1.8.5.5). Catalysed by thiosulfate reductase / polysulfide reductase chain A: CY43_11140; thiosulfate reductase electron transport protein: CY43_11135; thiosulfate reductase cytochrome b subunit: CY43_11130.
* Thiosulfate <=> Sulfite. Thiosulfate + Cyanide ion <=> Sulfite + Thiocyanate (R01931, EC 2.8.1.1). Catalysed by thiosulfate/3-mercaptopyruvate sulfurtransferase: sseA; thiosulfate sulfurtransferase: glpE (CY43_18315); thiosulfate sulfurtransferase: CY43_08615.
* P1,P4-Bis(5'-adenosyl)tetraphosphate <=> ADP. P1,P4-Bis(5'-adenosyl)tetraphosphate + H2O <=> 2 ADP (R00125, EC 3.6.1.41). Catalysed by bis(5'-nucleosyl)-tetraphosphatase (symmetrical): apaH (CY43_00435).
